Organism: Homo sapiens
Category: Metabolite Pathway / Metabolic

Reactions
1. NADH + Dihydroxyacetone phosphate + Hydrogen Ion => NAD + Glycerol 3-phosphate; enzyme: Glycerol-3-phosphate dehydrogenase [NAD(+)], cytoplasmic (GPD1)
2. Myristoleoyl-CoA + Glycerol 3-phosphate => Coenzyme A + LPA(14:1(9Z)/0:0); enzyme: Glycerol-3-phosphate acyltransferase 1, mitochondrial (GPAM)
3. Eicosanoyl-CoA + LPA(14:1(9Z)/0:0) => Coenzyme A + PA(14:1(9Z)/20:0); enzyme: 1-acyl-sn-glycerol-3-phosphate acyltransferase alpha (AGPAT1)
4. PA(14:1(9Z)/20:0) + Water => DG(14:1(9Z)/20:0/0:0) + Phosphate; enzyme: Phosphatidate phosphatase LPIN1 (LPIN1)
5. DG(14:1(9Z)/20:0/0:0) + cis-Vaccenoyl-CoA => Coenzyme A + TG(14:1(9Z)/20:0/18:1(11Z)); enzyme: Diacylglycerol O-acyltransferase 1 (DGAT1)

Linked pathways
Glycolysis via Dihydroxyacetone phosphate

Proteins
Glycerol-3-phosphate acyltransferase 1, mitochondrial (GPAM, Q9HCL2); Glycerol-3-phosphate dehydrogenase [NAD(+)], cytoplasmic (GPD1, P21695); 1-acyl-sn-glycerol-3-phosphate acyltransferase alpha (AGPAT1, Q99943); Diacylglycerol O-acyltransferase 1 (DGAT1, O75907); Phosphatidate phosphatase LPIN1 (LPIN1, Q14693)

Metabolites
Coenzyme A; DG(14:1(9Z)/20:0/0:0); Dihydroxyacetone phosphate; Eicosanoyl-CoA; Glycerol 3-phosphate; Hydrogen Ion; LPA(14:1(9Z)/0:0); Myristoleoyl-CoA; NAD; NADH; PA(14:1(9Z)/20:0); Phosphate; TG(14:1(9Z)/20:0/18:1(11Z)); Water; cis-Vaccenoyl-CoA

Description
A triglyceride (TG, triacylglycerol, TAG, or triacylglyceride) is an ester derived from glycerol and three fatty acids. Triglycerides are the main constituents of body fat in humans and other animals, as well as vegetable fat. They are also present in the blood to enable the bidirectional transference of adipose fat and blood glucose from the liver, and are a major component of human skin oils. (Wikipedia) De novo biosynthesis of triglycerides is also known as the phosphatidic acid pathway, and it is mainly associated with the liver and adipose tissue. All membrane-localized enzymes are coloured dark green in the image. First, dihydroxyacetone phosphate (or glycerone phosphate) from glycolysis is used by the cytosolic enzyme glycerol-3-phosphate dehydrogenase [NAD(+)] to synthesize sn-glycerol 3-phosphate. Second, the mitochondrial outer membrane enzyme glycerol-3-phosphate acyltransferase esterifies an acyl-group to the sn-1 position of sn-glycerol 3-phosphate to form 1-acyl-sn-glycerol 3-phosphate (lysophosphatidic acid or LPA). The next three steps are localized to the endoplasmic reticulum membrane. The enzyme 1-acyl-sn-glycerol-3-phosphate acyltransferase converts LPA into phosphatidic acid (1,2-diacyl-sn-glycerol 3-phosphate) by esterifying an acyl-group to the sn-2 position of the glycerol backbone. Next, magnesium-dependent phosphatidate phosphatase catalyzes the conversion of phosphatidic acid into diacylglycerol. Last, the enzyme diacylglycerol O-acyltransferase synthesizes triacylglycerol from diacylglycerol and a fatty acyl-CoA.

References
PMID 18238778, PMID 21873652, PMID 16214399, PMID 8944226, PMID 24549054, PMID 7772607, PMID 14702039, PMID 17974005

Pathway: De Novo Triacylglycerol Biosynthesis TG(14:1(9Z)/20:0/18:1(11Z)) (SMP0020721, PW021596)